GEM_lactis_MG1363 (pcLactis): Phenylalanine tyrosine and tryptophan metabolism
Organism: Lactococcus cremoris subsp. cremoris MG1363
27 reactions and 18 genes.

1. tryptophan synthase indole, EC 4.2.1.20, 4.2.1.122
   L Serine + Indole -> H2O + L_Tryptophan  (cytosol)
   Genes: trpB and trpA
   Rhea 26436, 26435; KEGG R00674; MetaNetX MNXR104946

2. aromatic amino acid transaminase Trp aKG, EC 2.6.1.27
   2_Oxoglutarate + L_Tryptophan <-> L_Glutamate + Indolepyruvate  (cytosol)
   Genes: araT
   Rhea 14093, 14096; KEGG R00684; MetaNetX MNXR104947

3. aromatic amino acid aminotransferase tryptophan
   L_Tryptophan + S 3 Methyl 2 oxopentanoate <-> Indolepyruvate + L_Isoleucine  (cytosol)
   Genes: araT

4. aromatic amino acid aminotransferase phenylalanine
   L_Phenylalanine + S 3 Methyl 2 oxopentanoate <-> L_Isoleucine + Phenylpyruvate  (cytosol)
   Genes: araT

5. aromatic amino acid aminotransferase tyrosine
   L_Tyrosine + S 3 Methyl 2 oxopentanoate <-> L_Isoleucine + 3 4 Hydroxyphenyl pyruvate  (cytosol)
   Genes: araT

6. aromatic amino acid aminotransferase tyrosine
   Indolepyruvate + L_Tyrosine <-> 3 4 Hydroxyphenyl pyruvate + L_Tryptophan  (cytosol)
   Genes: araT

7. aromatic amino acid aminotransferase tyrosine
   L_Tyrosine + Phenylpyruvate <-> 3 4 Hydroxyphenyl pyruvate + L_Phenylalanine  (cytosol)
   Genes: araT

8. aromatic amino acid aminotransferase tyrosine
   4 Methyl 2 oxopentanoate + L_Tyrosine <-> L_Leucine + 3 4 Hydroxyphenyl pyruvate  (cytosol)
   Genes: araT

9. aromatic amino acid aminotransferase phenylalanine
   4 Methyl 2 oxopentanoate + L_Phenylalanine <-> L_Leucine + Phenylpyruvate  (cytosol)
   Genes: araT

10. aromatic amino acid aminotransferase tryptophan
   4 Methyl 2 oxopentanoate + L_Tryptophan <-> Indolepyruvate + L_Leucine  (cytosol)
   Genes: araT

11. aromatic amino acid aminotransferase phenylalanine
   Indolepyruvate + L_Phenylalanine <-> L_Tryptophan + Phenylpyruvate  (cytosol)
   Genes: araT

12. phenylpyruvate oxidation chemical
   O2 + Phenylpyruvate -> H + Benzaldehyde + Oxalate  (cytosol)

13. Phenylpyruvate decarboxylase, EC 4.1.1.-, 4.1.4.3, 4.1.1.43
   H + Phenylpyruvate -> CO2 + Phenylacetaldehyde  (cytosol)
   Genes: padC
   KEGG R01377; MetaNetX MNXR103152

14. 3 dehydroquinate synthase, EC 4.2.3.4
   2 Dehydro 3 deoxy D arabino heptonate 7 phosphate -> Phosphate + 3_Dehydroquinate  (cytosol)
   Genes: aroB
   Rhea 21968, 21969; KEGG R03083; MetaNetX MNXR97447

15. 3 dehydroquinate dehydratase, EC 4.2.1.10
   3_Dehydroquinate <-> H2O + 3_Dehydroshikimate  (cytosol)
   Genes: aroD
   Rhea 21096, 21097; KEGG R03084; MetaNetX MNXR97449

16. shikimate dehdrogenase, EC 1.1.1.25, 1.1.1.282
   Nicotinamide adenine dinucleotide phosphate reduced + H + 3_Dehydroshikimate <-> NADP+ + Shikimate  (cytosol)
   Genes: aroE
   Rhea 17738, 17737; KEGG R02413; MetaNetX MNXR104378

17. shikimate kinase, EC 2.7.1.71
   ATP + Shikimate -> ADP + H + Shikimate 5 phosphate  (cytosol)
   Genes: aroK
   Rhea 13124, 13122; KEGG R02412; MetaNetX MNXR104379

18. 3 phosphoshikimate 1 carboxyvinyltransferase, EC 2.5.1.19
   Phosphoenolpyruvate + Shikimate 5 phosphate <-> 5 O 1 Carboxyvinyl 3 phosphoshikimate + Phosphate  (cytosol)
   Genes: aroA
   Rhea 21256, 21259; KEGG R03460; MetaNetX MNXR103226

19. chorismate synthase, EC 4.2.3.5
   5 O 1 Carboxyvinyl 3 phosphoshikimate -> Chorismate + Phosphate  (cytosol)
   Genes: aroC
   Rhea 21020, 21021; KEGG R01714; MetaNetX MNXR96709

20. anthranilate synthase, EC 4.1.3.27
   Chorismate + L_Glutamine -> L_Glutamate + Pyruvate + Anthranilate + H  (cytosol)
   Genes: trpE and trpG
   Rhea 21732, 21733; KEGG R00986; MetaNetX MNXR95843

21. anthranilate phosphoribosyltransferase, EC 2.4.2.18
   5 Phospho alpha D ribose 1 diphosphate + Anthranilate -> Diphosphate + N 5 Phospho D ribosyl anthranilate  (cytosol)
   Genes: trpD
   Rhea 11768, 11769; KEGG R01073; MetaNetX MNXR95842

22. phosphoribosylanthranilate isomerase, EC 5.3.1.24
   N 5 Phospho D ribosyl anthranilate <-> 1 2 Carboxyphenylamino 1 deoxy D ribulose 5 phosphate  (cytosol)
   Genes: trpF
   Rhea 21541, 21540; KEGG R03509; MetaNetX MNXR103156

23. indole 3 glycerol phosphate synthase, EC 4.1.1.48
   H + 1 2 Carboxyphenylamino 1 deoxy D ribulose 5 phosphate -> H2O + C 3 Indolyl glycerol 3 phosphate + CO2  (cytosol)
   Genes: trpC
   Rhea 23478, 23479; KEGG R03508; MetaNetX MNXR100814

24. tryptophan synthase indoleglycerol phosphate, EC 4.2.1.20
   L Serine + C 3 Indolyl glycerol 3 phosphate -> Glyceraldehyde 3 phosphate + L_Tryptophan + H2O  (cytosol)
   Genes: trpB and trpA
   Rhea 10533, 10532; KEGG R02722; MetaNetX MNXR104343

25. chorismate mutase, EC 5.4.99.5
   Chorismate -> Prephenate  (cytosol)
   Genes: llmg_2481
   Rhea 13897, 13898; KEGG R01715; MetaNetX MNXR96708

26. prephenate dehydratase, EC 4.2.1.91, 4.2.1.51
   H + Prephenate -> H2O + CO2 + Phenylpyruvate  (cytosol)
   Genes: pheA
   KEGG R01373; MetaNetX MNXR103123

27. prephenate dehydrogenase, EC 1.3.1.12
   NAD+ + Prephenate -> Nicotinamide adenine dinucleotide reduced + 3 4 Hydroxyphenyl pyruvate + CO2  (cytosol)
   Genes: tyrA
   Rhea 13871, 13870; KEGG R01728; MetaNetX MNXR103121